Lactobacillus salivarius strain JCM 1047 (Tjmoutinho/Lactobacillus): Thiamine metabolism
Organism: Ligilactobacillus salivarius
6 reactions and 5 genes.
The model file names no subsystems; reactions are grouped by the subsystem or pathway that their identifiers have in BiGG, VMH, KEGG or MetaCyc, so a group may be only a fragment of its pathway.

- ATP + Thiamin <-> AMP + TPP + H+ in the cytosol. ATP:thiamine diphosphotransferase (EC 2.7.6.2), encoded by 1624__SBML_DOT2SBML_DOT__peg_._390.
- ATP + H+ + Thiamine phosphate <-> ADP + TPP in the cytosol. ATP:thiamin-phosphate phosphotransferase (EC 2.7.4.16), encoded by 1624__SBML_DOT2SBML_DOT__peg_._471.
- H2O + Thiamin -> H+ + Toxopyrimidine + 4-Methyl-5--2-hydroxyethyl-thiazole in the cytosol. Thiamin hydrolase (EC 3.5.99.2), encoded by 1624__SBML_DOT2SBML_DOT__peg_._1290.
- ATP + Toxopyrimidine <-> ADP + H+ + 4-Amino-5-phosphomethyl-2-methylpyrimidine in the cytosol. ATP:4-amino-5-hydroxymethyl-2-methylpyrimidine 5-phosphotransferase (EC 2.7.1.49), encoded by 1624__SBML_DOT2SBML_DOT__peg_._1430.
- ATP + H+ + 4-Amino-5-phosphomethyl-2-methylpyrimidine <-> ADP + 4-Amino-2-methyl-5-diphosphomethylpyrimidine in the cytosol. ATP:4-amino-2-methyl-5-phosphomethylpyrimidine phosphotransferase (EC 2.7.4.7), encoded by 1624__SBML_DOT2SBML_DOT__peg_._1430.
- Pyruvate + H+ + Glyceraldehyde3-phosphate -> CO2 + 1-deoxy-D-xylulose5-phosphate in the cytosol. 1-Deoxy-D-xylulose-5-phosphate pyruvate-lyase (carboxylating) (EC 2.2.1.7), encoded by 1624__SBML_DOT2SBML_DOT__peg_._2183.

Genes: 1624__SBML_DOT2SBML_DOT__peg_._1430, 1624__SBML_DOT2SBML_DOT__peg_._390, 1624__SBML_DOT2SBML_DOT__peg_._1290, 1624__SBML_DOT2SBML_DOT__peg_._2183, 1624__SBML_DOT2SBML_DOT__peg_._471